Heavy Metal Tolerance in an organism or community that the file does not name
Subsystem of SRR9206212.asm1 (Gibbons-Lab/2021_microbiome_course_data), a genome-scale metabolic model of an organism or community that the file does not name. It holds 6 reactions and 3 genes.
The model file names no subsystems; reactions are grouped by the subsystem or pathway that their identifiers have in BiGG, VMH, KEGG or MetaCyc, so a group may be only a fragment of its pathway.

reaction | equation | compartment | EC | gene rule | PMID
Arsenite transporter via proton antiport  periplasm | Arsenite [cytosol] + H+ [periplasm] → Arsenite [periplasm] + H+ [cytosol] | several | - | k79_6_2 | -
Cadmium  Cd2  transport out via proton antiport  cytosolexternal | Cadmium [cytosol] + H+ [periplasm] → Cadmium [extracellular space] + H+ [cytosol] | several | - | k79_1092_76 | -
Cadmium  Cd2  transport out via proton antiport  periplasmexternal | Cadmium [periplasm] + H+ [periplasm] → Cadmium [extracellular space] + H+ [cytosol] | several | - | k79_1092_76 | -
Copper  Cu2  transport out via proton antiport  periplasm | Copper [cytosol] + H+ [periplasm] + Potassium [periplasm] → Copper [periplasm] + H+ [cytosol] + Potassium [cytosol] | several | - | k79_30_20 | -
Zinc  Zn2  transport out via proton antiport  cytosolexternal | H+ [periplasm] + Zinc [cytosol] → H+ [cytosol] + Zinc [extracellular space] | several | - | k79_1092_76 | -
Zinc  Zn2  transport out via proton antiport  periplasmexternal | H+ [periplasm] + Zinc [periplasm] → H+ [cytosol] + Zinc [extracellular space] | several | - | k79_1092_76 | -